AGORA2 Helicobacter pylori 2017: Pyrimidine synthesis
Organism: Helicobacter pylori 2017
9 reactions and 11 genes.
Reactions are grouped by the subsystem they have in other AGORA2 strains.

- 2 ATP + L-glutamine + Water + Bicarbonate -> 2 ADP + Carbamoyl phosphate + L-glutamate + 2 proton + hydrogenphosphate in the cytoplasm. Carbamoyl-Phosphate Synthase (Glutamine-Hydrolysing) (EC 6.3.5.5), encoded by 985081.3.1232_4.peg or 985081.3.929_1.peg. Rhea 18636; KEGG R00575; MetaNetX MNXR96485.
- L-aspartate + Carbamoyl phosphate -> N-Carbamoyl-L-aspartate + proton + hydrogenphosphate in the cytoplasm. aspartate carbamoyltransferase (EC 2.1.3.2), encoded by 985081.3.378_5.peg. Rhea 20016; KEGG R01397; MetaNetX MNXR96080.
- (S)-dihydroorotate + Water <-> N-Carbamoyl-L-aspartate + proton in the cytoplasm. Dihydroorotase (EC 3.5.2.3), encoded by 985081.3.586_6.peg. Rhea 24299; KEGG R01993; MetaNetX MNXR97428.
- ATP + L-glutamine + Water + UTP -> ADP + CTP + L-glutamate + 2 proton + hydrogenphosphate in the cytoplasm. CTP Synthase (Glutamine) (EC 6.3.4.2), encoded by 985081.3.359_19.peg. Rhea 26429; KEGG R00573; MetaNetX MNXR96945.
- (S)-dihydroorotate + Ubiquinone-8 -> Orotate + Ubiquinol-8 in the cytoplasm. dihydoorotic acid dehydrogenase (quinone8) (EC 1.3.5.2), encoded by 985081.3.453_7.peg. MetaNetX MNXR68704.
- Orotate + 5-Phospho-alpha-D-ribose 1-diphosphate -> Orotidine 5-phosphate + Diphosphate in the cytoplasm. Orotidine-5-phosphate pyrophosphate phosphoribosyltransferase (EC 2.4.2.10), encoded by 985081.3.1255_13.peg. MetaNetX MNXR69599.
- proton + Orotidine 5-phosphate -> Carbon dioxide + UMP in the cytoplasm. Orotidine-5-Phosphate Decarboxylase (EC 4.1.1.23), encoded by 985081.3.5_14.peg. Rhea 11599; KEGG R00965; MetaNetX MNXR102190.
- (S)-dihydroorotate + Menaquinone 8 -> Menaquinol 8 + Orotate in the cytoplasm. dihydroorotic acid (menaquinone-8) (EC 1.3.5.2), encoded by 985081.3.453_7.peg. MetaNetX MNXR26702.
- alpha-D-Ribose 5-phosphate + uracil <-> Water + Pseudouridine 5-phosphate in the cytoplasm. yUMP synthetase (EC 4.2.1.70), encoded by (unknown gene and HP2017_RS05100) or (HP2017_RS06830 and unknown gene and HP2017_RS03520 and unknown genes. MetaNetX MNXR70083.